L-phenylalanine biosynthesis I in an organism or community that the file does not name
Subsystem of output_orthofinder_from_IAI1 (PaulineGHG/aucomana), a genome-scale metabolic model of an organism or community that the file does not name. It holds 3 reactions and 4 genes.

1. fused chorismate mutase P; prephenate dehydratase
   chorismate <-> prephenate  (cytosol)
   Genes: (LF82_1636) or (LF82_2338)

2. fused chorismate mutase P; prephenate dehydratase
   H+ + prephenate <-> 3-phenyl-2-oxopropanoate + H2O + CO2  (cytosol)
   Genes: LF82_1636

3. tyrosine aminotransferase, tyrosine-repressible, PLP-dependent
   L-phenylalanine + 2-oxoglutarate <-> 3-phenyl-2-oxopropanoate + L-glutamate  (cytosol)
   Genes: (LF82_2339) or (LF82_0174)

Genes: LF82_1636, LF82_2338, LF82_2339, LF82_0174